Naphthalene degradation in Planctomyces limnophilus (strain ATCC 43296 / DSM 3776 / IFAM 1008 / 290)
Subsystem of Path2Models BMID000000140690, a genome-scale metabolic model of Planctomyces limnophilus (strain ATCC 43296 / DSM 3776 / IFAM 1008 / 290). It holds 2 reactions and 1 gene.
The model assigns no subsystems; reactions are grouped by the KEGG pathway of their KEGG reaction, so a group may be only a fragment of its pathway. Arrows are two-way because the pipeline did not curate directions.

1. 1-hydroxymethylnaphthalene:NAD+ oxidoreductase (MNXR16994_i), EC 1.1.1.1
   H(+) + NADH(2-) + 1-naphthaldehyde ⇌ (1-naphthyl)methanol + NAD(+)  (intracellular)
   Genes: Plim_2942

2. (2-naphthyl)methanol:NAD+ oxidoreductase (MNXR12173_i), EC 1.1.1.1, 1.1.1.90
   H(+) + NADH(2-) + 2-naphthaldehyde ⇌ (2-naphthyl)methanol + NAD(+)  (intracellular)
   Genes: Plim_2942